Peptidoglycan biosynthesis in Hominimerdicola alba 7 = DSM 20455
Subsystem of KBase model GCF_000179635.2, a genome-scale metabolic model of Hominimerdicola alba 7 = DSM 20455. It holds 7 reactions and 5 genes.
The model file names no subsystems; reactions are grouped by the subsystem or pathway that their identifiers have in BiGG, VMH, KEGG or MetaCyc, so a group may be only a fragment of its pathway.

reaction | equation | compartment | EC | gene rule | PMID
Undecaprenyl-diphosphate phosphohydrolase | H2O + Bactoprenyl diphosphate => Phosphate + 2 H+ + Undecaprenylphosphate | cytosol | 3.6.1.27 | RUMAL_RS08980 | -
UDPMurAc(oyl-L-Ala-D-gamma-Glu-L-Lys-D-Ala-D-Ala):undecaprenyl-phosphate phospho-N-acetylmuramoyl-pentapeptide-transferase | Undecaprenylphosphate + UDPMurAc(oyl-L-Ala-D-gamma-Glu-L-Lys-D-Ala-D-Ala) <=> UMP + MurAc(oyl-L-Ala-D-gamma-Glu-L-Lys-D-Ala-D-Ala)-diphospho- undecaprenol | cytosol | 2.7.8.13 | RUMAL_RS01710 and RUMAL_RS15470 | -
UDP-N-acetylmuramoyl-L-alanyl-gamma-D-glutamyl-meso-2,6-diaminopimeloyl-D-alanyl-D-alanine:undecaprenyl-phosphate phospho-N-acetylmuramoyl-pentapeptide-transferase | Undecaprenylphosphate + UDP-N-acetylmuramoyl-L-alanyl-D-glutamyl-6-carboxy-L-lysyl-D-alanyl- D-alanine <=> UMP + Undecaprenyl-diphospho-N-acetylmuramoyl-L-alanyl-D-glutamyl-meso-2-6-diaminopimeloyl-D-alanyl-D-alanine | cytosol | 2.7.8.13 | RUMAL_RS01710 and RUMAL_RS15470 | -
UDP-N-acetyl-D-glucosamine:undecaprenyl-diphospho-N-acetylmuramoyl-L-alanyl-gamma-D-glutamyl-meso-2,6-diaminopimeloyl-D-alanyl-D-alanine 4-beta-N-acetylglucosaminlytransferase | UDP-N-acetylglucosamine + Undecaprenyl-diphospho-N-acetylmuramoyl-L-alanyl-D-glutamyl-meso-2-6-diaminopimeloyl-D-alanyl-D-alanine <=> UDP + Undecaprenyl-diphospho-N-acetylmuramoyl--N-acetylglucosamine-L-ala-D-glu-meso-2-6-diaminopimeloyl-D-ala-D-ala | cytosol | 2.4.1.227 | RUMAL_RS15480 | -
Undecaprenyl-diphospho-N-acetylmuramoyl-(N-acetylglucosamine)- | ATP + NH3 + Undecaprenyl-diphospho-N-acetylmuramoyl--N-acetylglucosamine-L-ala-D-glu-meso-2-6-diaminopimeloyl-D-ala-D-ala => ADP + Phosphate + H+ + Undecaprenyl-diphospho-N-acetylmuramoyl-(N-acetylglucosamine)-L-alanyl-D-glutaminyl-meso-2,6-diaminopimeloyl-D-alanyl-D-alanine | cytosol | 6.3.1.2 | RUMAL_RS13285 | -
UDP-N-acetyl-D-glucosamine:N-acetyl-alpha-D-muramyl(oyl-L-Ala-gamma-D-Glu-L-Lys-D-Ala-D-Ala)-diphosphoundecaprenol 4-beta-N-acetylglucosaminlytransferase | UDP-N-acetylglucosamine + MurAc(oyl-L-Ala-D-gamma-Glu-L-Lys-D-Ala-D-Ala)-diphospho- undecaprenol <=> UDP + Undecaprenyl-diphospho-N-acetylmuramoyl-(N-acetylglucosamine)-L-alanyl-gamma-D-glutamyl-L-lysyl-D-alanyl-D-alanine | cytosol | 2.4.1.227 | RUMAL_RS15480 | -
Undecaprenyl-diphospho-N-acetylmuramoyl-(N-acetylglucosamine)-L-alanyl-gamma-D-glutamyl-L-lysyl-D-alanyl-D-alanine:ammonia ligase (ADP-forming) | ATP + NH3 + Undecaprenyl-diphospho-N-acetylmuramoyl-(N-acetylglucosamine)-L-alanyl-gamma-D-glutamyl-L-lysyl-D-alanyl-D-alanine => ADP + Phosphate + H+ + Undecaprenyl-diphospho-N-acetylmuramoyl-(N-acetylglucosamine)-L-alanyl-D-isoglutaminyl-L-lysyl-D-alanyl-D-alanine | cytosol | 6.3.5.- | RUMAL_RS13285 | -